Others in Cutibacterium acnes HL082PA1
Subsystem of AGORA2 Cutibacterium acnes HL082PA1, a genome-scale metabolic model of Cutibacterium acnes HL082PA1, version 2.01. It holds 4 reactions and 14 genes.

reaction | equation | compartment | EC | gene rule | PMID
NADH:asparagusate oxidoreductase | Asparagusate + H+ + NADH <=> 3-Mercapto-2-mercaptomethylpropanoate + NAD+ | cytosol | - | WP_002524688.1 | -
NADPH protein-disulfide oxidoreductase | NADP+ + Protein dithiol <=> H+ + NADPH + Protein disulfide | cytosol | - | HMPREF9618_RS09720 or HMPREF9618_RS07115 or HMPREF9618_RS04840 or HMPREF9618_RS10770 or HMPREF9618_RS01105 or HMPREF9618_RS05225 or HMPREF9618_RS05640 or HMPREF9618_RS10820 or HMPREF9618_RS06215 | -
triphosphoribosyl-dephospho-CoA synthase | ATP + Dephospho-CoA + H+ <=> Adenine + 2-(5-triphosphoribosyl)-3-dephospho-CoA | cytosol | - | WP_002514629.1 or HMPREF9618_RS06710 or HMPREF9618_RS02060 | -
Peptide-methionine thioredoxin-disulfide S-oxidoreductase | H2O + Peptide-L-methionine + Oxidized thioredoxin <=> Peptide-L-methionine (R)-S-oxide + Reduced thioredoxin | cytosol | - | HMPREF9618_RS02405 | -